sucrose biosynthesis II in an organism or community that the file does not name
Subsystem of Fischerella-sp-NIES-3754 (paromita98/RECONSTRUCTION-OF-GENOME-SCALE-METABOLIC-MODEL), a genome-scale metabolic model of an organism or community that the file does not name. It holds 23 reactions and 6 genes.

1. D-Ribose 1,5-phosphomutase (rxn00778_c0), EC 5.4.2.2, 2.7.5.1
   Ribose 1-phosphate <-> ribose-5-phosphate  (cytosol)

2. ATP:beta-D-glucose 6-phosphotransferase (rxn01169_c0), EC 2.7.1.1, 2.7.1.2
   ATP + beta-D-Glucose -> H+ + ADP + beta-D-Glucose 6-phosphate  (cytosol)

3. alpha-D-Glucose 6-phosphate ketol-isomerase (rxn01977_c0), EC 5.3.1.9
   D-glucose-6-phosphate <-> beta-D-Glucose 6-phosphate  (cytosol)
   Genes: NZ_AP017305_1_88318_89850

4. beta-D-Glucose 6-phosphate ketol-isomerase (rxn02380_c0), EC 5.3.1.9
   beta-D-Glucose 6-phosphate <-> D-fructose-6-phosphate  (cytosol)
   Genes: NZ_AP017305_1_88318_89850

5. UDPglucose:D-fructose-6-phosphate 2-alpha-D-glucosyltransferase (rxn00553_c0), EC 2.4.1.14
   UDP-glucose + D-fructose-6-phosphate -> UDP + 6-Phosphosucrose  (cytosol)

6. sucrose-6F-phosphate phosphohydrolase (rxn00578_c0), EC 3.1.3.24
   H2O + 6-Phosphosucrose -> Phosphate + Sucrose  (cytosol)
   Genes: NZ_AP017305_1_1425253_1425735

7. UDP-glucose:D-fructose-6-phosphate 2-alpha-D-glucosyltransferase (rxn15062_c0), EC 2.4.1.14
   UDP-glucose + 6-O-phosphonato-beta-D-fructofuranose <-> UDP + 6-Phosphosucrose  (cytosol)

8. D-glucose-6-phosphate aldose-ketose-isomerase (rxn00558_c0), EC 5.3.1.9
   D-glucose-6-phosphate <-> D-fructose-6-phosphate  (cytosol)
   Genes: NZ_AP017305_1_88318_89850

9. alpha-D-glucose 1,6-phosphomutase (rxn12204_c0), EC 5.4.2.2, 2.7.5.1
   Glucose-1-phosphate <-> beta-D-Glucose 6-phosphate  (cytosol)

10. alpha-D-Hexose 1-phosphate 1,6-phosphomutase (rxn02379_c0), EC 5.4.2.2, 2.7.5.1
   alpha-D-Hexose 1-phosphate <-> alpha-D-Hexose 6-phosphate  (cytosol)

11. 1,4-alpha-D-Glucan:orthophosphate alpha-D-glucosyltransferase (rxn06096_c0), EC 2.4.1.1
   Phosphate + Starch -> Glucose-1-phosphate + Amylose  (cytosol)
   Genes: NZ_AP017305_1_5643827_5645986 or NZ_AP017305_1_5760929_5758839

12. UTP:alpha-D-glucose-1-phosphate uridylyltransferase (rxn00213_c0), EC 2.7.7.64, 2.7.7.9
   UTP + Glucose-1-phosphate <-> PPi + UDP-glucose  (cytosol)

13. alpha-D-Glucose 1-phosphate 1,6-phosphomutase (rxn00704_c0), EC 5.4.2.2, 2.7.5.1
   Glucose-1-phosphate <-> D-glucose-6-phosphate  (cytosol)

14. glycogen phosphorylase (rxn10363_c0), EC 2.4.1.1
   Phosphate + branching glycogen <-> Glucose-1-phosphate + glycogen(n-1)branch  (cytosol)
   Genes: NZ_AP017305_1_5643827_5645986 or NZ_AP017305_1_5760929_5758839

15. Amylomaltase (maltotriose) (rxn08126_c0), EC 2.4.1.25, 2.4.1.3
   Maltose + Amylotriose <-> D-Glucose + Maltotetraose  (cytosol)
   Genes: NZ_AP017305_1_5035191_5033674 or NZ_AP017305_1_5585558_5587036

16. ATP:D-glucose 6-phosphotransferase (rxn00216_c0), EC 2.7.1.1, 2.7.1.2
   D-Glucose + ATP -> H+ + ADP + D-glucose-6-phosphate  (cytosol)

17. Amylomaltase (maltotetraose) (rxn08127_c0), EC 2.4.1.25, 2.4.1.3
   Maltose + Maltotetraose <-> D-Glucose + Maltopentaose  (cytosol)
   Genes: NZ_AP017305_1_5035191_5033674 or NZ_AP017305_1_5585558_5587036

18. Amylomaltase (maltopentaose) (rxn08128_c0), EC 2.4.1.25, 2.4.1.3
   Maltose + Maltopentaose <-> D-Glucose + Maltohexaose  (cytosol)
   Genes: NZ_AP017305_1_5035191_5033674 or NZ_AP017305_1_5585558_5587036

19. Amylomaltase (maltohexaose) (rxn08129_c0), EC 2.4.1.25, 2.4.1.3
   Maltose + Maltohexaose <-> D-Glucose + Maltoheptaose  (cytosol)
   Genes: NZ_AP017305_1_5035191_5033674 or NZ_AP017305_1_5585558_5587036

20. D-Ribose 1,5-phosphomutase (rxn15115_c0), EC 5.4.2.2, 2.7.5.1
   Ribose 1-phosphate <-> alpha-D-Ribose 5-phosphate  (cytosol)

21. ATP:alpha-D-glucose 6-phosphotransferase (rxn15249_c0), EC 2.7.1.1, 2.7.1.2
   ATP + ALPHA-D-GLUCOSE -> H+ + ADP + 6-O-phosphonato-alpha-D-glucopyranose  (cytosol)

22. alpha-D-Glucose 6-phosphate ketol-isomerase (rxn15364_c0), EC 5.3.1.9
   6-O-phosphonato-alpha-D-glucopyranose <-> 6-O-phosphonato-beta-D-fructofuranose  (cytosol)
   Genes: NZ_AP017305_1_88318_89850

23. R06185 (rxn15594_c0), EC 2.4.1.1
   Phosphate + Dextrin -> Glucose-1-phosphate + Amylose  (cytosol)
   Genes: NZ_AP017305_1_5643827_5645986 or NZ_AP017305_1_5760929_5758839

Genes: NZ_AP017305_1_88318_89850, NZ_AP017305_1_1425253_1425735, NZ_AP017305_1_5643827_5645986, NZ_AP017305_1_5760929_5758839, NZ_AP017305_1_5035191_5033674, NZ_AP017305_1_5585558_5587036